Pyrimidine synthesis in Staphylococcus aureus M0270
Subsystem of AGORA2 Staphylococcus aureus M0270, a genome-scale metabolic model of Staphylococcus aureus M0270, version 2.01. It holds 23 reactions and 14 genes.

reaction | equation | compartment | EC | gene rule | PMID
Carbamoyl-Phosphate Synthase (Glutamine-Hydrolysing) | 2 ATP + L-glutamine + H2O + Bicarbonate → 2 ADP + Carbamoyl phosphate + L-glutamate + 2 H+ + phosphate | cytosol | 6.3.5.5 | 1224924.3.1690_4.peg or 1224924.3.1691_1.peg | -
aspartate carbamoyltransferase | L-aspartate + Carbamoyl phosphate → N-Carbamoyl-L-aspartate + H+ + phosphate | cytosol | 2.1.3.2 | 1224924.3.1688_5.peg | -
Dihydroorotase | (S)-dihydroorotate + H2O ⇌ N-Carbamoyl-L-aspartate + H+ | cytosol | 3.5.2.3 | 1224924.3.1689_6.peg | -
CTP Synthase (Glutamine) | ATP + L-glutamine + H2O + UTP → ADP + CTP + L-glutamate + 2 H+ + phosphate | cytosol | 6.3.4.2 | 1224924.3.2715_19.peg | -
dihydoorotic acid dehydrogenase (quinone8) | (S)-dihydroorotate + Ubiquinone-8 → Orotate + Ubiquinol-8 | cytosol | 1.3.5.2 | 1224924.3.417_12.peg | -
Orotidine-5-phosphate pyrophosphate phosphoribosyltransferase | Orotate + 5-Phospho-alpha-D-ribose 1-diphosphate → Orotidine 5-phosphate + Diphosphate | cytosol | 2.4.2.10 | 1224924.3.1693_13.peg | -
Orotidine-5-Phosphate Decarboxylase | H+ + Orotidine 5-phosphate → CO2 + UMP | cytosol | 4.1.1.23 | 1224924.3.1692_14.peg | -
dihydroorotic acid (menaquinone-8) | (S)-dihydroorotate + Menaquinone 8 → Menaquinol 8 + Orotate | cytosol | 1.3.5.2 | 1224924.3.417_12.peg | -
Uridine Kinase (ATP:Uridine) | ATP + Uridine → ADP + H+ + UMP | cytosol | 2.7.1.213, 2.7.1.48 | B957_RS15990 | -
cytidine kinase (dCTP:Cytidine) | Cytidine + dCTP → CMP + dCDP + H+ | cytosol | 2.7.1.48 | B957_RS15990 | -
cytidine kinase (dUTP:Cytidine) | Cytidine + dUTP → CMP + dUDP + H+ | cytosol | 2.7.1.48 | B957_RS15990 | -
cytidine kinase (dATP:Cytidine) | Cytidine + dATP → CMP + dADP + H+ | cytosol | 2.7.1.48 | B957_RS15990 | -
cytidine kinase (dGTP:Cytidine) | Cytidine + dGTP → CMP + dGDP + H+ | cytosol | 2.7.1.48 | B957_RS15990 | -
cytidine kinase (dTTP:Cytidine) | Cytidine + dTTP → CMP + dTDP + H+ | cytosol | 2.7.1.48 | B957_RS15990 | -
uridine kinase (GTP:Uridine) | GTP + Uridine → GDP + H+ + UMP | cytosol | 2.7.1.48 | B957_RS15990 | -
uridine kinase (ITP:Uridine) | ITP(3-) + Uridine → H+ + IDP(3-) + UMP | cytosol | 2.7.1.48 | B957_RS15990 | -
uridine kinase (UTP:Uridine) | Uridine + UTP → H+ + UDP + UMP | cytosol | 2.7.1.48 | B957_RS15990 | -
uridine kinase (dCTP:Uridine) | dCTP + Uridine → dCDP + H+ + UMP | cytosol | 2.7.1.48 | B957_RS15990 | -
uridine kinase (dUTP:Uridine) | dUTP + Uridine → dUDP + H+ + UMP | cytosol | 2.7.1.48 | B957_RS15990 | -
uridine kinase (dATP:Uridine) | dATP + Uridine → dADP + H+ + UMP | cytosol | 2.7.1.48 | B957_RS15990 | -
uridine kinase (dGTP:Uridine) | dGTP + Uridine → dGDP + H+ + UMP | cytosol | 2.7.1.48 | B957_RS15990 | -
uridine kinase (dTTP:Uridine) | dTTP + Uridine → dTDP + H+ + UMP | cytosol | 2.7.1.48 | B957_RS15990 | -
yUMP synthetase | alpha-D-Ribose 5-phosphate + uracil ⇌ H2O + Pseudouridine 5-phosphate | cytosol | 4.2.1.70 | (B957_RS14055 and B957_RS04470) or (B957_RS15410 and unknown genes and B957_RS16640 and unknown gene and B957_RS13325) | -

Genes: 1224924.3.1688_5.peg, 1224924.3.1690_4.peg, 1224924.3.1691_1.peg, 1224924.3.2715_19.peg, 1224924.3.417_12.peg, 1224924.3.1689_6.peg, 1224924.3.1692_14.peg, 1224924.3.1693_13.peg, B957_RS15990, B957_RS14055, B957_RS04470, B957_RS15410, B957_RS16640, B957_RS13325